Pathway: Biosynthesis of various antibiotics - Bacillus subtilis subsp. subtilis RO-NN-1
KEGG pathway bsr00998
Organism: Bacillus subtilis subsp. subtilis RO-NN-1 (Prokaryotes > Bacteria > Bacilli > Bacillus)
Projected from a reference pathway through KEGG orthologs, so not all of it need apply to this organism.
Class: Metabolism > Biosynthesis of other secondary metabolites

Bacilysin biosynthesis, prephenate => bacilysin (module M00787, complete in this genome):
1) Prephenate => 3-[(4R)-4-Hydroxycyclohexa-1,5-dien-1-yl]-2-oxopropanoate. Prephenate <=> 3-[(4R)-4-Hydroxycyclohexa-1,5-dien-1-yl]-2-oxopropanoate + CO2 (R10934, EC 4.1.1.100). Catalysed by prephenate decarboxylase: I33_3922.
2) 3-[(4R)-4-Hydroxycyclohexa-1,5-dien-1-yl]-2-oxopropanoate <=> 3-[(1E,4R)-4-Hydroxycyclohex-2-en-1-ylidene]-2-oxopropanoate (R11065, EC 5.3.3.19). Catalysed by 3-[(4R)-4-hydroxycyclohexa-1,5-dien-1-yl]-2-oxopropanoate isomerase: I33_3921.
3) 3-[(1E,4R)-4-Hydroxycyclohex-2-en-1-ylidene]-2-oxopropanoate => (3E)-3-[(1R,5R,6S)-5-Hydroxy-7-oxabicyclo[4.1.0]heptan-2-ylidene]-2-oxopropanoate. Reaction R11066. No gene is listed for this step.
4) (3E)-3-[(1R,5R,6S)-5-Hydroxy-7-oxabicyclo[4.1.0]heptan-2-ylidene]-2-oxopropanoate => 3-[(1R,2S,5R,6S)-5-Hydroxy-7-oxabicyclo[4.1.0]heptan-2-yl]-2-oxopropanoate. (3E)-3-[(1R,5R,6S)-5-Hydroxy-7-oxabicyclo[4.1.0]heptan-2-ylidene]-2-oxopropanoate + NADH + H+ <=> 3-[(1R,2S,5R,6S)-5-Hydroxy-7-oxabicyclo[4.1.0]heptan-2-yl]-2-oxopropanoate + NAD+ (R11067). Catalysed by bacilysin biosynthesis oxidoreductase BacG: I33_3916.
5) 3-[(1R,2S,5R,6S)-5-Hydroxy-7-oxabicyclo[4.1.0]heptan-2-yl]-2-oxopropanoate => L-Dihydroanticapsin. 3-[(1R,2S,5R,6S)-5-Hydroxy-7-oxabicyclo[4.1.0]heptan-2-yl]-2-oxopropanoate + L-Phenylalanine <=> L-Dihydroanticapsin + Phenylpyruvate (R11068). Catalysed by bacilysin biosynthesis transaminase BacF: I33_3917.
6) L-Dihydroanticapsin => L-Anticapsin. L-Dihydroanticapsin + NAD+ <=> L-Anticapsin + NADH + H+ (R10917, EC 1.1.1.385). Catalysed by dihydroanticapsin dehydrogenase: I33_3920.
7) L-Anticapsin => Bacilysin. L-Anticapsin + L-Alanine + ATP <=> Bacilysin + Orthophosphate + ADP (R11064, EC 6.3.2.49). Catalysed by L-alanine-L-anticapsin ligase: bacD (I33_3919).

Kanosamine biosynthesis, glucose-6P => kanosamine (module M00877, complete in this genome):
1) D-Glucose 6-phosphate => 3-Dehydro-D-glucose 6-phosphate. D-Glucose 6-phosphate + NAD+ <=> 3-Dehydro-D-glucose 6-phosphate + NADH + H+ (R10519, EC 1.1.1.361). Catalysed by glucose-6-phosphate 3-dehydrogenase: I33_1187.
2) 3-Dehydro-D-glucose 6-phosphate => Kanosamine 6-phosphate. Kanosamine 6-phosphate + 2-Oxoglutarate <=> 3-Dehydro-D-glucose 6-phosphate + L-Glutamate (R10698, EC 2.6.1.104). Catalysed by 3-dehydro-glucose-6-phosphate---glutamate transaminase: I33_1189.
3) Kanosamine 6-phosphate => Kanosamine. Kanosamine 6-phosphate + H2O <=> Kanosamine + Orthophosphate (R10547, EC 3.1.3.92). Catalysed by kanosamine-6-phosphate phosphatase: I33_1188.

Further reactions:
  Anthraniloyl-CoA => 2-Methylquinolin-4-ol. Anthraniloyl-CoA + 2 Malonyl-CoA <=> 2-Methylquinolin-4-ol + 3 CO2 + 3 CoA (R12049, EC 2.3.1.-). Catalysed by acyl carrier protein: acpP (I33_1778).

Compounds on the reference map, across all species:
ATP; Pyruvate; Acetyl-CoA; L-Glutamate; 2-Oxoglutarate; Oxaloacetate; L-Aspartate; FMN; L-Arginine; L-Serine; Phosphoenolpyruvate; L-Ornithine; L-Tyrosine; Malonyl-CoA; D-Fructose 6-phosphate; Nitrite; D-Glucose 6-phosphate; Anthranilate; Isopentenyl diphosphate; 3-Phospho-D-glycerate; Chorismate; Prephenate; D-Erythrose 4-phosphate; Geranylgeranyl diphosphate; L-Aspartate 4-semialdehyde; trans,trans-Farnesyl diphosphate; O-Acetyl-L-serine; O-Phospho-L-serine; 3-(4-Hydroxyphenyl)pyruvate; Puromycin; Pentalenene; Anthraniloyl-CoA; 3-Phosphonopyruvate; Phosphonoacetaldehyde; L-2,3-Diaminopropanoate; N(omega)-Hydroxyarginine; 2-Hydroxyethylphosphonate; (S)-2-Hydroxypropylphosphonate; Fosfomycin; 3'-Keto-3'-deoxy-ATP; 3'-Keto-3'-deoxy-AMP; 3'-Amino-3'-deoxy-AMP; N6,N6,O-Tridemethylpuromycin-5'-phosphate; N-Acetyl-N6,N6,O-tridemethylpuromycin-5'-phosphate; N-Acetyl-N6,O-didemethylpuromycin-5'-phosphate; N-Acetyl-O-demethylpuromycin-5'-phosphate; N-Acetyl-O-demethylpuromycin; N-Acetylpuromycin; Hydroxyurea; Cycloserine; Fumagillin; Aurachin D; 3-Amino-4-hydroxybenzoate; Kanosamine; Kanosamine 6-phosphate; Terpentetriene; Terpentedienyl diphosphate; Pentalen-13-al; Pentalenolactone F; Pentalenolactone D; 1-Deoxy-11-oxopentalenate; Neopentalenolactone D; 1-Deoxy-11beta-hydroxypentalenate; 1-Deoxypentalenate; Pentalenate; Pentalenolactone; O-Ureido-L-serine; O-Ureido-D-serine; 3-Dehydro-D-glucose 6-phosphate; L-Dihydroanticapsin; L-Anticapsin; Bacilysin; 3-[(4R)-4-Hydroxycyclohexa-1,5-dien-1-yl]-2-oxopropanoate; N3-Fumaroyl-L-2,3-diaminopropanoate; Dapdiamide A; Dapdiamide B; Dapdiamide C; 3-{[(2E)-4-Amino-4-oxobut-2-enoyl]amino}-L-alanine; 3-[(1E,4R)-4-Hydroxycyclohex-2-en-1-ylidene]-2-oxopropanoate; (3E)-3-[(1R,5R,6S)-5-Hydroxy-7-oxabicyclo[4.1.0]heptan-2-ylidene]-2-oxopropanoate; 3-[(1R,2S,5R,6S)-5-Hydroxy-7-oxabicyclo[4.1.0]heptan-2-yl]-2-oxopropanoate; Terpentecin; Aurachin B; 4-Hydroxy-2-methyl-3-oxo-4-[(2E,6E)-farnesyl]-3,4-dihydroquinoline 1-oxide; Aurachin C; N-[(2S)-2-Amino-2-carboxyethyl]-L-glutamate; 8-Amino-8-demethylriboflavin; Roseoflavin; 8-Demethyl-8-(methylamino)riboflavin; 8-Demethyl-8-formylriboflavin 5'-phosphate; 8-Carboxy-8-demethylriboflavin 5'-phosphate; 8-Amino-8-demethylriboflavin 5'-phosphate; 2-Methylquinolin-4-ol; Aurachin B epoxide; Aurachin A; Cytidine 5'-{[hydroxy(2-hydroxyethyl)phosphonoyl]phosphate}; Cytidine 5'-({hydroxy[(S)-2-hydroxypropyl]phosphonoyl}phosphate); (2S)-2-Nitrobutanedioate; Cremeomycin; 3-Amino-2-hydroxy-4-methoxybenzoate; 3-Amino-2,4-dihydroxybenzoate; (+)-exo-beta-Bergamotene; Fumagillol; 5-Dehydrofumagillol; 5-Dehydro-6-demethoxyfumagillol; 5-Dehydro-6-demethoxy-6-hydroxyfumagillol; Prefumagillin; Dodecapentaenoyl-[acyl-carrier protein]

Modules complete in this genome:
  Kanosamine biosynthesis, glucose-6P => kanosamine (M00877)
  Bacilysin biosynthesis, prephenate => bacilysin (M00787)

Related pathways:
  Glycolysis / Gluconeogenesis; Citrate cycle (TCA cycle); Pentose phosphate pathway; Arginine biosynthesis; Alanine, aspartate and glutamate metabolism; Glycine, serine and threonine metabolism; Phenylalanine, tyrosine and tryptophan biosynthesis; Terpenoid backbone biosynthesis
